# Riboflavin metabolism - Streptococcus pyogenes MGAS10394 (serotype M6)
KEGG pathway spa00740
Organism: Streptococcus pyogenes MGAS10394 (serotype M6) (Prokaryotes > Bacteria > Bacilli > Streptococcus)
Projected from a reference pathway through KEGG orthologs, so not all of it need apply to this organism.
Class: Metabolism > Metabolism of cofactors and vitamins

[Reactions]
5-Amino-6-(5'-phospho-D-ribitylamino)uracil => 5-Amino-6-(1-D-ribitylamino)uracil. 5-Amino-6-(5'-phospho-D-ribitylamino)uracil + H2O <=> 5-Amino-6-(1-D-ribitylamino)uracil + Orthophosphate (R07280, EC 3.1.3.104). Catalysed by 5-amino-6-(5-phospho-D-ribitylamino)uracil phosphatase: M6_Spy1472.
Riboflavin => FMN. ATP + Riboflavin <=> ADP + FMN (R00549, EC 2.7.1.26). Catalysed by riboflavin kinase / FMN adenylyltransferase: M6_Spy0950.
FMN => FAD. ATP + FMN <=> Diphosphate + FAD (R00161, EC 2.7.7.2). Catalysed by riboflavin kinase / FMN adenylyltransferase: M6_Spy0950.
Dimethylallyl diphosphate => Dimethylallyl phosphate. Dimethylallyl diphosphate + H2O <=> Dimethylallyl phosphate + Orthophosphate (R12896, EC 3.6.1.-). Catalysed by ADP-ribose diphosphatase: M6_Spy0387.

[Other genes on the map]
M6_Spy0834: Class
